One subsystem of Lactobacillus salivarius strain AH43324 (Tjmoutinho/Lactobacillus), a genome-scale metabolic model of Ligilactobacillus salivarius: 5 reactions and 4 genes.
The model file names no subsystems; reactions are grouped by the subsystem or pathway that their identifiers have in BiGG, VMH, KEGG or MetaCyc, so a group may be only a fragment of its pathway.

- NAD + Glycerate <-> NADH + H+ + Tartronate semialdehyde in the cytosol. (R)-Glycerate:NAD+ oxidoreductase (EC 1.1.1.60), encoded by 1624__SBML_DOTFSBML_DOT__peg_._14 or 1624__SBML_DOTFSBML_DOT__peg_._14.
- NADP + Glycerate <-> NADPH + H+ + Tartronate semialdehyde in the cytosol. (R)-Glycerate:NADP+ oxidoreductase (EC 1.1.1.60), encoded by 1624__SBML_DOTFSBML_DOT__peg_._14 or 1624__SBML_DOTFSBML_DOT__peg_._14.
- NAD + Glycine + Tetrahydrofolate <-> NADH + CO2 + NH3 + 5-10-Methylenetetrahydrofolate in the cytosol. glycine synthase (EC 1.4.4.2, 1.8.1.4, 2.1.2.10), encoded by 1624__SBML_DOTFSBML_DOT__peg_._578.
- H2O + 2-Phosphoglycolate -> Phosphate + Glycolate in the cytosol. 2-Phosphoglycolate phosphohydrolase (EC 3.1.3.18), encoded by 1624__SBML_DOTFSBML_DOT__peg_._1494.
- H+ + Hydroxypyruvate <-> CO2 + Glycolaldehyde in the cytosol. hydroxypyruvate carboxy-lyase (glycolaldehyde-forming) (EC 4.1.1.40), encoded by 1624__SBML_DOTFSBML_DOT__peg_._2219.

Subsystem: Glyoxylate and dicarboxylate metabolism